acetylene degradation in an organism or community that the file does not name
Subsystem of Mada106 (Talon-Jost/SynCom), a genome-scale metabolic model of an organism or community that the file does not name. It holds 17 reactions and 5 genes.

1. Ethanol:NAD+ oxidoreductase (rxn00543_c0), EC 1.1.1.1
   NAD + Ethanol <=> H+ + NADH + Acetaldehyde  (cytosol)
   Genes: gnl_DSMZ_unitig_0_quiver_consensus_2879521_2878382

2. Glycerol:NAD+ oxidoreductase (rxn00763_c0), EC 1.1.1.21, 1.1.1.139
   NAD + Glycerol <=> H+ + NADH + D-Glyceraldehyde  (cytosol)
   Genes: gnl_DSMZ_unitig_0_quiver_consensus_2879521_2878382 or gnl_DSMZ_unitig_0_quiver_consensus_3015558_3014731 or gnl_DSMZ_unitig_0_quiver_consensus_3145534_3146394

3. Retinol:NAD+ oxidoreductase (rxn01530_c0), EC 1.1.1.105
   NAD + Retinol <=> H+ + NADH + Retinal  (cytosol)
   Genes: gnl_DSMZ_unitig_0_quiver_consensus_251566_252099 or gnl_DSMZ_unitig_0_quiver_consensus_2879521_2878382

4. Propane-1,3-diol:NAD+ 1-oxidoreductase (rxn01710_c0), EC 1.1.1.202
   H+ + NADH + Propanal <=> NAD + Optal  (cytosol)
   Genes: gnl_DSMZ_unitig_0_quiver_consensus_2871294_2872535 or gnl_DSMZ_unitig_0_quiver_consensus_2879521_2878382

5. Phenylethylalcohol:NAD+ oxidoreductase (rxn01902_c0), EC 1.1.1.1
   NAD + 2-phenylethanol <=> H+ + NADH + alpha-Tolualdehyde  (cytosol)
   Genes: gnl_DSMZ_unitig_0_quiver_consensus_2879521_2878382

6. 4-Hydroxyphenylethanol:NAD+ oxidoreductase (rxn02996_c0), EC 1.1.1.1
   NAD + Tyrosol <=> H+ + NADH + 4-Hydroxyphenylacetaldehyde  (cytosol)
   Genes: gnl_DSMZ_unitig_0_quiver_consensus_2879521_2878382

7. rxn03282 (rxn03282_c0), EC 1.1.1.1
   NAD + 5beta-Cholestane-3alpha,7alpha,26-triol <=> H+ + NADH + 3alpha,7alpha-Dihydroxy-5beta-cholestan-26-al  (cytosol)
   Genes: gnl_DSMZ_unitig_0_quiver_consensus_2879521_2878382

8. 3,4-Dihydroxyphenylethyleneglycol:NAD+ oxidoreductase (rxn03333_c0), EC 1.1.1.1
   NAD + 3,4-Dihydroxyphenylethyleneglycol <=> H+ + NADH + 3,4-Dihydroxymandelaldehyde  (cytosol)
   Genes: gnl_DSMZ_unitig_0_quiver_consensus_2879521_2878382

9. 3-Methylbutanol:NAD(P) oxidoreductase (rxn03955_c0), EC 1.1.1.1
   NAD + Isoamyl alcohol <=> H+ + NADH + 3-Methylbutanal  (cytosol)
   Genes: gnl_DSMZ_unitig_0_quiver_consensus_2879521_2878382

10. 1-hydroxymethylnaphthalene:NAD+ oxidoreductase (rxn04726_c0), EC 1.1.1.1
   NAD + 1-Naphthalenemethanol <=> H+ + NADH + 1-Naphthaldehyde  (cytosol)
   Genes: gnl_DSMZ_unitig_0_quiver_consensus_2879521_2878382

11. (2-naphthyl)methanol:NAD+ oxidoreductase (rxn04736_c0), EC 1.1.1.1
   NAD + (2-Naphthyl)methanol <=> H+ + NADH + 2-Naphthaldehyde  (cytosol)
   Genes: gnl_DSMZ_unitig_0_quiver_consensus_2879521_2878382

12. Trichloroethanol:NAD+ oxidoreductase (rxn04908_c0), EC 1.1.1.1
   H+ + NADH + Chloral hydrate => H2O + NAD + Trichloroethanol  (cytosol)
   Genes: gnl_DSMZ_unitig_0_quiver_consensus_2879521_2878382

13. alcophosphamide:NAD+ oxidoreductase (rxn11809_c0), EC 1.1.1.1
   H+ + NADH + Aldophosphamide <=> NAD + Alcophosphamide  (cytosol)
   Genes: gnl_DSMZ_unitig_0_quiver_consensus_2879521_2878382

14. 2-phenyl-1,3-propanediol monocarbamate:NAD+ oxidoreductase (rxn11834_c0), EC 1.1.1.1
   NAD + 2-Phenyl-1,3-propanediol monocarbamate <=> H+ + NADH + 3-Carbamoyl-2-phenylpropionaldehyde  (cytosol)
   Genes: gnl_DSMZ_unitig_0_quiver_consensus_2879521_2878382

15. 4-hydroxy-5-phenyltetrahydro-1,3-oxazin-2-one:NAD+ oxidoreductase (rxn11838_c0), EC 1.1.1.1
   NAD + 4-Hydroxy-5-phenyltetrahydro-1,3-oxazin-2-one <=> H+ + NADH + 5-Phenyl-1,3-oxazinane-2,4-dione  (cytosol)
   Genes: gnl_DSMZ_unitig_0_quiver_consensus_2879521_2878382

16. trans-3-Chloro-2-propene-1-ol:NAD+ oxidoreductase (rxn14054_c0), EC 1.1.1.1
   NAD + trans-3-Chloro-2-propene-1-ol <=> H+ + NADH + 3-Chloroallyl aldehyde  (cytosol)
   Genes: gnl_DSMZ_unitig_0_quiver_consensus_2879521_2878382

17. cis-3-Chloro-2-propene-1-ol:NAD+ oxidoreductase (rxn14089_c0), EC 1.1.1.1
   NAD + cis-3-Chloro-2-propene-1-ol <=> H+ + NADH + cis-3-Chloroallyl aldehyde  (cytosol)
   Genes: gnl_DSMZ_unitig_0_quiver_consensus_2879521_2878382